Flavonoid, isoflavonoid, and polyphenol metabolism in Helicobacter pylori R32b
Subsystem of AGORA2 Helicobacter pylori R32b, a genome-scale metabolic model of Helicobacter pylori R32b, version 2.01. It holds 13 reactions and 8 genes.
Reactions are grouped by the subsystem they have in other AGORA2 strains.

- gamma-Coniceine + NADPH ⇌ Coniine + NADP+ in the cytoplasm. Gamma-Coniceine reductase, encoded by WP_001169298.1.
- Caffeoyl-CoA + Pelargonidin 3,5-di-beta-D-glucoside ⇌ CoA + H+ + Pelargonidin 3-glucoside 5-caffeoylglucoside in the cytoplasm. hydroxycinnamoyl-CoA:anthocyanidin 3,5-diglucoside 5-O-glucoside-6-O-hydroxycinnamoyltransferase, encoded by OUG_RS04415.
- Caffeoyl-CoA + Delphinidin 3,5-diglucoside ⇌ CoA + Delphinidin 3-glucoside 5-caffoyl-glucoside + H+ in the cytoplasm. hydroxycinnamoyl-CoA:anthocyanidin 3,5-diglucoside 5-O-glucoside-6-O-hydroxycinnamoyltransferase, encoded by OUG_RS04415.
- 4-coumaroyl-CoA(4-) + Pelargonidin 3,5-di-beta-D-glucoside ⇌ Pelargonidin 3-O-beta-D-glucoside 5-O-(6-coumaroyl-beta-D-glucoside) + CoA in the cytoplasm. hydroxycinnamoyl-CoA:anthocyanidin 3,5-diglucoside 5-O-glucoside-6-O-hydroxycinnamoyltransferase, encoded by OUG_RS04415.
- 4-coumaroyl-CoA(4-) + Delphinidin 3,5-diglucoside ⇌ Delphinidin 3-O-beta-D-glucoside 5-O-(6-coumaroyl-beta-D-glucoside) + CoA in the cytoplasm. hydroxycinnamoyl-CoA:anthocyanidin 3,5-diglucoside 5-O-glucoside-6-O-hydroxycinnamoyltransferase, encoded by OUG_RS04415.
- Caffeoyl-CoA + Cyanin ⇌ Cyanidin 3-glucoside 5-caffeoylglucoside + CoA + H+ in the cytoplasm. hydroxycinnamoyl-CoA:anthocyanidin 3,5-diglucoside 5-O-glucoside-6-O-hydroxycinnamoyltransferase, encoded by OUG_RS04415.
- 4-coumaroyl-CoA(4-) + Cyanin ⇌ Cyanidin 3-O-beta-D-glucoside 5-O-(6-coumaroyl-beta-D-glucoside) + CoA in the cytoplasm. hydroxycinnamoyl-CoA:anthocyanidin 3,5-diglucoside 5-O-glucoside-6-O-hydroxycinnamoyltransferase, encoded by OUG_RS04415.
- anthranilate + Malonyl-CoA ⇌ CoA + N-Malonylanthranilate in the cytoplasm. Malonyl-CoA:anthranilate N-malonyltransferase, encoded by OUG_RS04165.
- 16-Methoxy-2,3-dihydro-3-hydroxytabersonine + S-Adenosyl-L-methionine ⇌ S-Adenosyl-L-homocysteine + Deacetoxyvindoline + H+ in the cytoplasm. S-adenosyl-L-methionine:16-methoxy-2,3-dihydro-3-hydroxytabersonine N-methyltransferase, encoded by OUG_RS05750 or WP_000062700.1.
- S-Adenosyl-L-methionine + Apigenin ⇌ Acacetin + S-Adenosyl-L-homocysteine + H+ in the cytoplasm. S-Adenosyl-L-methionine:5,7,4-trihydroxyflavone 4-O-methyltransferase, encoded by OUG_RS07825.
- NAD+ + (R)-Mandelate ⇌ Benzoylformate + H+ + NADH in the cytoplasm. (R)-mandelate:NAD+ 2-oxidoreductase, encoded by OUG_RS08845 or WP_000860915.1.
- H2O + NAD+ + (R)-(+)-Citronellal ⇌ Citronellate + 2 H+ + NADH in the cytoplasm. (R)-(+)-Citronellal:NAD+ Oxidoreductase, encoded by WP_000860915.1 or OUG_RS08845.
- H2O + NAD+ + (S)-3,7-Dimethyloct-6-enal ⇌ Citronellate + 2 H+ + NADH in the cytoplasm. (S)-(-)-Citronellal:NAD+ Oxidoreductase, encoded by OUG_RS08845 or WP_000860915.1.

Genes: WP_001169298.1, OUG_RS04415, OUG_RS04165, OUG_RS05750, WP_000062700.1, OUG_RS08845, WP_000860915.1, OUG_RS07825